Fermentations: Mixed acid in Thermoanaerobacter sp. X514
Subsystem of Thermoanaerobacter sp. X514 SEED model (ModelSEED/ProjectNotebooks), a genome-scale metabolic model of Thermoanaerobacter sp. X514. It holds 3 reactions and 4 genes.

1. ATP:acetate phosphotransferase (rxn00225), EC 2.7.2.1
   ATP + Acetate + H+ <-> ADP + Acetylphosphate  (cytosol)
   Genes: peg.1693 or peg.1890

2. Ethanol:NAD+ oxidoreductase (rxn00543), EC 1.1.1.1
   NAD + Ethanol <-> NADH + H+ + Acetaldehyde  (cytosol)
   Genes: peg.1889 or peg.611

3. acetaldehyde:NAD+ oxidoreductase (CoA-acetylating) (rxn00171), EC 1.2.1.10
   NAD + CoA + Acetaldehyde <-> NADH + Acetyl-CoA + H+  (cytosol)
   Genes: peg.611

Genes: peg.1693, peg.1890, peg.611, peg.1889